SRR9274678.asm1 (Gibbons-Lab/2021_microbiome_course_data): Lysine metabolism
Organism: an organism or community that the file does not name
3 reactions and 4 genes.
The model file names no subsystems; reactions are grouped by the subsystem or pathway that their identifiers have in BiGG, VMH, KEGG or MetaCyc, so a group may be only a fragment of its pathway.

1. L-aminoadipate-semialdehyde dehydrogenase (NADH), EC 1.2.1.31
   L 2 Aminoadipate 6 semialdehyde + H2O + Nicotinamide adenine dinucleotide => L 2 Aminoadipate + 2 H+ + Nicotinamide adenine dinucleotide - reduced  (cytosol)

2. 2 aminoadipate transaminase, EC 2.6.1.39
   2 Oxoadipate + L-Glutamate <=> L 2 Aminoadipate + 2-Oxoglutarate  (cytosol)
   Genes: k141_67_167 or k141_77_59 or k141_79_45

3. Glutaryl-CoA synthetase, EC 6.2.1.6
   ATP + Coenzyme A + Glutarate => ADP + Glutaryl-CoA mitochondria + Phosphate  (cytosol)
   Genes: k141_77_78

Genes: k141_67_167, k141_77_59, k141_79_45, k141_77_78